One subsystem of AGORA2 Streptococcus agalactiae SS1218, a genome-scale metabolic model of Streptococcus agalactiae SS1218, version 2.01: 112 reactions and 5 genes.

1. 10-methyl-undecanoyl-ACPmalonyl-[acyl-carrier-protein] C-acyltransferase (decarboxylating), EC 2.3.1.41
   10-methyl-undecanoyl-ACP + proton + Malonyl-[acyl-carrier protein] -> 12-methyl-3-oxo-tridecanoyl-ACP + acyl carrier protein + Carbon dioxide  (cytosol)
   Genes: QZ03_RS00530 and QZ03_RS00505

2. 12-methyl-3-oxo-tridecanoyl-ACPNADP+ oxidoreductase, EC 1.1.1.100
   12-methyl-3-oxo-tridecanoyl-ACP + proton + Nicotinamide adenine dinucleotide phosphate - reduced <-> 12-methyl-3-hydroxy-tridecanoyl-ACP + Nicotinamide adenine dinucleotide phosphate  (cytosol)
   Genes: QZ03_RS00525

3. 12-methyl-tridecanoyl-ACPmalonyl-[acyl-carrier-protein] C-acyltransferase (decarboxylating), EC 2.3.1.41
   12-methyl-tridecanoyl-ACP + proton + Malonyl-[acyl-carrier protein] -> 14-methyl-3-oxo-pentadecanoyl-ACP + acyl carrier protein + Carbon dioxide  (cytosol)
   Genes: QZ03_RS00505 and QZ03_RS00530

4. 14-methyl-3-oxo-pentadecanoyl-ACPNADP+ oxidoreductase, EC 1.1.1.100
   14-methyl-3-oxo-pentadecanoyl-ACP + proton + Nicotinamide adenine dinucleotide phosphate - reduced <-> 14-methyl-3-hydroxy-pentadecanoyl-ACP + Nicotinamide adenine dinucleotide phosphate  (cytosol)
   Genes: QZ03_RS00525

5. 2-methylpropionyl-ACPmalonyl-[acyl-carrier-protein] C-acyltransferase (decarboxylating), EC 2.3.1.41
   2-methylpropionyl-ACP,isobutyryl-ACP + proton + Malonyl-[acyl-carrier protein] -> 4-methyl-3-oxo-pentanoyl-ACP + acyl carrier protein + Carbon dioxide  (cytosol)
   Genes: QZ03_RS00505 and QZ03_RS00530

6. 4-methyl-3-oxo-pentanoyl-ACPNADP+ oxidoreductase, EC 1.1.1.100
   4-methyl-3-oxo-pentanoyl-ACP + proton + Nicotinamide adenine dinucleotide phosphate - reduced <-> 4-methyl-3-hydroxy-pentanoyl-ACP + Nicotinamide adenine dinucleotide phosphate  (cytosol)
   Genes: QZ03_RS00525

7. 3-methylbutanoyl-ACPmalonyl-[acyl-carrier-protein] C-acyltransferase (decarboxylating), EC 2.3.1.41
   3-methylbutanoyl-ACP,isovaleryl-ACP + proton + Malonyl-[acyl-carrier protein] -> 5-methyl-3-oxo-hexanoyl-ACP + acyl carrier protein + Carbon dioxide  (cytosol)
   Genes: QZ03_RS00505 and QZ03_RS00530

8. 5-methyl-3-oxo-hexanoyl-ACPNADP+ oxidoreductase, EC 1.1.1.100
   5-methyl-3-oxo-hexanoyl-ACP + proton + Nicotinamide adenine dinucleotide phosphate - reduced <-> 5-methyl-3-hydroxy-hexanoyl-ACP + Nicotinamide adenine dinucleotide phosphate  (cytosol)
   Genes: QZ03_RS00525

9. 5-methyl-3-hydroxy-hexanoyl-ACP hydro-lyase, EC 4.2.1.59
   5-methyl-3-hydroxy-hexanoyl-ACP -> 5-methyl-trans-hex-2-enoyl-ACP + Water  (cytosol)

10. 5mthex2eACP[c][e]:nad[c]P+ oxidoreductase (A-specific), EC 1.3.1.10
   5-methyl-trans-hex-2-enoyl-ACP + proton + Nicotinamide adenine dinucleotide phosphate - reduced -> 5-methyl-hexanoyl-ACP + Nicotinamide adenine dinucleotide phosphate  (cytosol)

11. 5-methyl-hexanoyl-ACPmalonyl-[acyl-carrier-protein] C-acyltransferase (decarboxylating), EC 2.3.1.41
   5-methyl-hexanoyl-ACP + proton + Malonyl-[acyl-carrier protein] -> 7-methyl-3-oxo-octanoyl-ACP + acyl carrier protein + Carbon dioxide  (cytosol)
   Genes: QZ03_RS00530 and QZ03_RS00505

12. 7-methyl-3-oxo-octanoyl-ACPNADP+ oxidoreductase, EC 1.1.1.100
   7-methyl-3-oxo-octanoyl-ACP + proton + Nicotinamide adenine dinucleotide phosphate - reduced <-> 7-methyl-3-hydroxy-octanoyl-ACP + Nicotinamide adenine dinucleotide phosphate  (cytosol)
   Genes: QZ03_RS00525

13. 7-methyl-3-hydroxy-octanoyl-ACP hydro-lyase, EC 4.2.1.59
   7-methyl-3-hydroxy-octanoyl-ACP -> 7-methyl-trans-oct-2-enoyl-ACP + Water  (cytosol)

14. 7mtoct2eACP[c][e]:nad[c]P+ oxidoreductase (A-specific), EC 1.3.1.10
   7-methyl-trans-oct-2-enoyl-ACP + proton + Nicotinamide adenine dinucleotide phosphate - reduced -> 7-methyl-octanoyl-ACP + Nicotinamide adenine dinucleotide phosphate  (cytosol)

15. 7-methyl-octanoyl-ACPmalonyl-[acyl-carrier-protein] C-acyltransferase (decarboxylating), EC 2.3.1.41
   7-methyl-octanoyl-ACP + proton + Malonyl-[acyl-carrier protein] -> 9-methyl-3-oxo-decanoyl-ACP + acyl carrier protein + Carbon dioxide  (cytosol)
   Genes: QZ03_RS00505 and QZ03_RS00530

16. 9-methyl-3-oxo-decanoyl-ACPNADP+ oxidoreductase, EC 1.1.1.100
   9-methyl-3-oxo-decanoyl-ACP + proton + Nicotinamide adenine dinucleotide phosphate - reduced <-> 9-methyl-3-hydroxy-decanoyl-ACP + Nicotinamide adenine dinucleotide phosphate  (cytosol)
   Genes: QZ03_RS00525

17. 9-methyl-3-hydroxy-decanoyl-ACP hydro-lyase, EC 4.2.1.59
   9-methyl-3-hydroxy-decanoyl-ACP -> 9-methyl-trans-dec-2-enoyl-ACP + Water  (cytosol)

18. 9mtdec2eACP[c][e]:nad[c]P+ oxidoreductase (A-specific, EC 1.3.1.10
   9-methyl-trans-dec-2-enoyl-ACP + proton + Nicotinamide adenine dinucleotide phosphate - reduced -> 9-methyl-decanoyl-ACP + Nicotinamide adenine dinucleotide phosphate  (cytosol)

19. 9-methyl-decanoyl-ACPmalonyl-[acyl-carrier-protein] C-acyltransferase (decarboxylating), EC 2.3.1.41
   9-methyl-decanoyl-ACP + proton + Malonyl-[acyl-carrier protein] -> 11-methyl-3-oxo-dodecanoyl-ACP + acyl carrier protein + Carbon dioxide  (cytosol)
   Genes: QZ03_RS00530 and QZ03_RS00505

20. 11-methyl-3-oxo-dodecanoyl-ACPNADP+ oxidoreductase, EC 1.1.1.100
   11-methyl-3-oxo-dodecanoyl-ACP + proton + Nicotinamide adenine dinucleotide phosphate - reduced <-> 11-methyl-3-hydroxy-dodecanoyl-ACP + Nicotinamide adenine dinucleotide phosphate  (cytosol)
   Genes: QZ03_RS00525

21. 11-methyl-3-hydroxy-dodecanoyl-ACP hydro-lyase, EC 4.2.1.59
   11-methyl-3-hydroxy-dodecanoyl-ACP -> 11-methyl-trans-dodec-2-enoyl-ACP + Water  (cytosol)

22. 11mtddec2eACP[c][e]:nad[c]P+ oxidoreductase (A-specific), EC 1.3.1.10
   11-methyl-trans-dodec-2-enoyl-ACP + proton + Nicotinamide adenine dinucleotide phosphate - reduced -> 11-methyl-dodecanoyl-ACP + Nicotinamide adenine dinucleotide phosphate  (cytosol)

23. 11-methyl-dodecanoyl-ACPmalonyl-[acyl-carrier-protein] C-acyltransferase (decarboxylating), EC 2.3.1.41
   11-methyl-dodecanoyl-ACP + proton + Malonyl-[acyl-carrier protein] -> 13-methyl-3-oxo-tetra-decanoyl-ACP + acyl carrier protein + Carbon dioxide  (cytosol)
   Genes: QZ03_RS00530 and QZ03_RS00505

24. 13-methyl-3-oxo-tetra-decanoyl-ACPNADP+ oxidoreductase, EC 1.1.1.100
   13-methyl-3-oxo-tetra-decanoyl-ACP + proton + Nicotinamide adenine dinucleotide phosphate - reduced <-> 13-methyl-3-hydroxy-tetra-decanoyl-ACP + Nicotinamide adenine dinucleotide phosphate  (cytosol)
   Genes: QZ03_RS00525

25. 13-methyl-3-hydroxy-tetra-decanoyl-ACP hydro-lyase, EC 4.2.1.59
   13-methyl-3-hydroxy-tetra-decanoyl-ACP -> 13-methyl-trans-tetra-dec-2-enoyl-ACP + Water  (cytosol)

26. 13mtmrs2eACP[c][e]:nad[c]P+ oxidoreductase (A-specific), EC 1.3.1.10
   13-methyl-trans-tetra-dec-2-enoyl-ACP + proton + Nicotinamide adenine dinucleotide phosphate - reduced -> 13-methyl-tetra-decanoyl-ACP + Nicotinamide adenine dinucleotide phosphate  (cytosol)

27. 13-methyl-tetra-decanoyl-ACPmalonyl-[acyl-carrier-protein] C-acyltransferase (decarboxylating), EC 2.3.1.41
   13-methyl-tetra-decanoyl-ACP + proton + Malonyl-[acyl-carrier protein] -> 15-methyl-3-oxo-hexa-decanoyl-ACP + acyl carrier protein + Carbon dioxide  (cytosol)
   Genes: QZ03_RS00505 and QZ03_RS00530

28. 15-methyl-3-oxo-hexa-decanoyl-ACPNADP+ oxidoreductase, EC 1.1.1.100
   15-methyl-3-oxo-hexa-decanoyl-ACP + proton + Nicotinamide adenine dinucleotide phosphate - reduced <-> 15-methyl-3-hydroxy-hexa-decanoyl-ACP + Nicotinamide adenine dinucleotide phosphate  (cytosol)
   Genes: QZ03_RS00525

29. 15-methyl-3-hydroxy-hexa-decanoyl-ACP hydro-lyase, EC 4.2.1.59
   15-methyl-3-hydroxy-hexa-decanoyl-ACP -> 15-methyl-trans-hexa-dec-2-enoyl-ACP + Water  (cytosol)

30. 15mtpalm2eACP[c][e]:nad[c]P+ oxidoreductase (A-specific), EC 1.3.1.10
   15-methyl-trans-hexa-dec-2-enoyl-ACP + proton + Nicotinamide adenine dinucleotide phosphate - reduced -> 15-methyl-hexa-decanoyl-ACP + Nicotinamide adenine dinucleotide phosphate  (cytosol)

31. 4-methyl-3-oxo-hexanoyl-ACPmalonyl-[acyl-carrier-protein] C-acyltransferase (decarboxylating), EC 2.3.1.41
   2-methylbutanoyl-ACP,2-methylbutyryl-ACP + proton + Malonyl-[acyl-carrier protein] -> 4-methyl-3-oxo-hexanoyl-ACP + acyl carrier protein + Carbon dioxide  (cytosol)
   Genes: QZ03_RS00505 and QZ03_RS00530

32. 4-methyl-3-oxo-hexanoyl-ACPNADP+ oxidoreductase, EC 1.1.1.100
   4-methyl-3-oxo-hexanoyl-ACP + proton + Nicotinamide adenine dinucleotide phosphate - reduced <-> 4-methyl-3-hydroxy-hexanoyl-ACP + Nicotinamide adenine dinucleotide phosphate  (cytosol)
   Genes: QZ03_RS00525

33. 4-methyl-3-hydroxy-hexanoyl-ACP hydro-lyase, EC 4.2.1.59
   4-methyl-3-hydroxy-hexanoyl-ACP -> 4-methyl-trans-hex-2-enoyl-ACP + Water  (cytosol)

34. 4mthex2eACP[c][e]:nad[c]P+ oxidoreductase (A-specific), EC 1.3.1.10
   4-methyl-trans-hex-2-enoyl-ACP + proton + Nicotinamide adenine dinucleotide phosphate - reduced -> 4-methyl-hexanoyl-ACP + Nicotinamide adenine dinucleotide phosphate  (cytosol)

35. 4-methyl-hexanoyl-ACPmalonyl-[acyl-carrier-protein] C-acyltransferase (decarboxylating), EC 2.3.1.41
   4-methyl-hexanoyl-ACP + proton + Malonyl-[acyl-carrier protein] -> 6-methyl-3-oxo-octanoyl-ACP + acyl carrier protein + Carbon dioxide  (cytosol)
   Genes: QZ03_RS00505 and QZ03_RS00530

36. 6-methyl-3-oxo-octanoyl-ACPNADP+ oxidoreductase, EC 1.1.1.100
   6-methyl-3-oxo-octanoyl-ACP + proton + Nicotinamide adenine dinucleotide phosphate - reduced <-> 6-methyl-3-hydroxy-octanoyl-ACP + Nicotinamide adenine dinucleotide phosphate  (cytosol)
   Genes: QZ03_RS00525

37. 6-methyl-3-hydroxy-octanoyl-ACP hydro-lyase, EC 4.2.1.59
   6-methyl-3-hydroxy-octanoyl-ACP -> 6-methyl-trans-oct-2-enoyl-ACP + Water  (cytosol)

38. 6mtoct2eACP[c][e]:nad[c]P+ oxidoreductase (A-specific), EC 1.3.1.10
   6-methyl-trans-oct-2-enoyl-ACP + proton + Nicotinamide adenine dinucleotide phosphate - reduced -> 6-methyl-octanoyl-ACP + Nicotinamide adenine dinucleotide phosphate  (cytosol)

39. 6-methyl-octanoyl-ACPmalonyl-[acyl-carrier-protein] C-acyltransferase (decarboxylating), EC 2.3.1.41
   6-methyl-octanoyl-ACP + proton + Malonyl-[acyl-carrier protein] -> 8-methyl-3-oxo-decanoyl-ACP + acyl carrier protein + Carbon dioxide  (cytosol)
   Genes: QZ03_RS00530 and QZ03_RS00505

40. 8-methyl-3-oxo-decanoyl-ACPNADP+ oxidoreductase, EC 1.1.1.100
   8-methyl-3-oxo-decanoyl-ACP + proton + Nicotinamide adenine dinucleotide phosphate - reduced <-> 8-methyl-3-hydroxy-decanoyl-ACP + Nicotinamide adenine dinucleotide phosphate  (cytosol)
   Genes: QZ03_RS00525

41. 8-methyl-3-hydroxy-decanoyl-ACP hydro-lyase, EC 4.2.1.59
   8-methyl-3-hydroxy-decanoyl-ACP -> 8-methyl-trans-dec-2-enoyl-ACP + Water  (cytosol)

42. 8mtdec2eACP[c][e]:nad[c]P+ oxidoreductase (A-specific), EC 1.3.1.10
   8-methyl-trans-dec-2-enoyl-ACP + proton + Nicotinamide adenine dinucleotide phosphate - reduced -> 8-methyl-decanoyl-ACP + Nicotinamide adenine dinucleotide phosphate  (cytosol)

43. 8-methyl-decanoyl-ACPmalonyl-[acyl-carrier-protein] C-acyltransferase (decarboxylating), EC 2.3.1.41
   8-methyl-decanoyl-ACP + proton + Malonyl-[acyl-carrier protein] -> 10-methyl-3-oxo-dodecanoyl-ACP + acyl carrier protein + Carbon dioxide  (cytosol)
   Genes: QZ03_RS00505 and QZ03_RS00530

44. 10-methyl-3-oxo-dodecanoyl-ACPNADP+ oxidoreductase, EC 1.1.1.100
   10-methyl-3-oxo-dodecanoyl-ACP + proton + Nicotinamide adenine dinucleotide phosphate - reduced <-> 10-methyl-3-hydroxy-dodecanoyl-ACP + Nicotinamide adenine dinucleotide phosphate  (cytosol)
   Genes: QZ03_RS00525

45. 10-methyl-3-hydroxy-dodecanoyl-ACP hydro-lyase, EC 4.2.1.59
   10-methyl-3-hydroxy-dodecanoyl-ACP -> 10-methyl-trans-dodec-2-enoyl-ACP + Water  (cytosol)

46. 10mtddec2eACP[c][e]:nad[c]P+ oxidoreductase (A-specific), EC 1.3.1.10
   10-methyl-trans-dodec-2-enoyl-ACP + proton + Nicotinamide adenine dinucleotide phosphate - reduced -> 10-methyl-dodecanoyl-ACP + Nicotinamide adenine dinucleotide phosphate  (cytosol)

47. 10-methyl-dodecanoyl-ACPmalonyl-[acyl-carrier-protein] C-acyltransferase (decarboxylating), EC 2.3.1.41
   10-methyl-dodecanoyl-ACP + proton + Malonyl-[acyl-carrier protein] -> 12-methyl-3-oxo-tetra-decanoyl-ACP + acyl carrier protein + Carbon dioxide  (cytosol)
   Genes: QZ03_RS00505 and QZ03_RS00530

48. 12-methyl-3-oxo-tetra-decanoyl-ACPNADP+ oxidoreductase, EC 1.1.1.100
   12-methyl-3-oxo-tetra-decanoyl-ACP + proton + Nicotinamide adenine dinucleotide phosphate - reduced <-> 12-methyl-3-hydroxy-tetra-decanoyl-ACP + Nicotinamide adenine dinucleotide phosphate  (cytosol)
   Genes: QZ03_RS00525

49. 12-methyl-3-hydroxy-tetra-decanoyl-ACP hydro-lyase, EC 4.2.1.59
   12-methyl-3-hydroxy-tetra-decanoyl-ACP -> 12-methyl-trans-tetra-dec-2-enoyl-ACP + Water  (cytosol)

50. 12mtmrs2eACP[c][e]:nad[c]P+ oxidoreductase (A-specific), EC 1.3.1.10
   12-methyl-trans-tetra-dec-2-enoyl-ACP + proton + Nicotinamide adenine dinucleotide phosphate - reduced -> 12-methyl-tetra-decanoyl-ACP + Nicotinamide adenine dinucleotide phosphate  (cytosol)

51. 12-methyl-tetra-decanoyl-ACPmalonyl-[acyl-carrier-protein] C-acyltransferase (decarboxylating), EC 2.3.1.41
   12-methyl-tetra-decanoyl-ACP + proton + Malonyl-[acyl-carrier protein] -> 14-methyl-3-oxo-hexa-decanoyl-ACP + acyl carrier protein + Carbon dioxide  (cytosol)
   Genes: QZ03_RS00530 and QZ03_RS00505

52. 14-methyl-3-oxo-hexa-decanoyl-ACPNADP+ oxidoreductase, EC 1.1.1.100
   14-methyl-3-oxo-hexa-decanoyl-ACP + proton + Nicotinamide adenine dinucleotide phosphate - reduced <-> 14-methyl-3-hydroxy-hexa-decanoyl-ACP + Nicotinamide adenine dinucleotide phosphate  (cytosol)
   Genes: QZ03_RS00525

53. 14-methyl-3-hydroxy-hexa-decanoyl-ACP hydro-lyase, EC 4.2.1.59
   14-methyl-3-hydroxy-hexa-decanoyl-ACP -> 14-methyl-trans-hexa-dec-2-enoyl-ACP + Water  (cytosol)

54. 14mtpalm2eACP[c][e]:nad[c]P+ oxidoreductase (A-specific), EC 1.3.1.10
   14-methyl-trans-hexa-dec-2-enoyl-ACP + proton + Nicotinamide adenine dinucleotide phosphate - reduced -> 14-methyl-hexa-decanoyl-ACP + Nicotinamide adenine dinucleotide phosphate  (cytosol)

55. 4-methyl-pentanoyl-ACPmalonyl-[acyl-carrier-protein] C-acyltransferase (decarboxylating), EC 2.3.1.41
   4-methyl-pentanoyl-ACP + proton + Malonyl-[acyl-carrier protein] -> 6-methyl-3-oxo-heptanoyl-ACP + acyl carrier protein + Carbon dioxide  (cytosol)
   Genes: QZ03_RS00505 and QZ03_RS00530

56. 6-methyl-3-oxo-heptanoyl-ACPNADP+ oxidoreductase, EC 1.1.1.100
   6-methyl-3-oxo-heptanoyl-ACP + proton + Nicotinamide adenine dinucleotide phosphate - reduced <-> 6-methyl-3-hydroxy-heptanoyl-ACP + Nicotinamide adenine dinucleotide phosphate  (cytosol)
   Genes: QZ03_RS00525

57. 6-methyl-heptanoyl-ACPmalonyl-[acyl-carrier-protein] C-acyltransferase (decarboxylating), EC 2.3.1.41
   6-methyl-heptanoyl-ACP + proton + Malonyl-[acyl-carrier protein] -> 8-methyl-3-oxo-nonanoyl-ACP + acyl carrier protein + Carbon dioxide  (cytosol)
   Genes: QZ03_RS00505 and QZ03_RS00530

58. 8-methyl-3-oxo-nonanoyl-ACPNADP+ oxidoreductase, EC 1.1.1.100
   8-methyl-3-oxo-nonanoyl-ACP + proton + Nicotinamide adenine dinucleotide phosphate - reduced <-> 8-methyl-3-hydroxy-nonanoyl-ACP + Nicotinamide adenine dinucleotide phosphate  (cytosol)
   Genes: QZ03_RS00525

59. 8-methyl-nonanoyl-ACPmalonyl-[acyl-carrier-protein] C-acyltransferase (decarboxylating), EC 2.3.1.41
   8-methyl-nonanoyl-ACP + proton + Malonyl-[acyl-carrier protein] -> 10-methyl-3-oxo-undecanoyl-ACP + acyl carrier protein + Carbon dioxide  (cytosol)
   Genes: QZ03_RS00505 and QZ03_RS00530

60. 10-methyl-3-oxo-undecanoyl-ACPNADP+ oxidoreductase, EC 1.1.1.100
   10-methyl-3-oxo-undecanoyl-ACP + proton + Nicotinamide adenine dinucleotide phosphate - reduced <-> 10-methyl-3-hydroxy-undecanoyl-ACP + Nicotinamide adenine dinucleotide phosphate  (cytosol)
   Genes: QZ03_RS00525

61. Fatty-Acid- Coenzyme A Ligase (Tetradecanoate), EC 6.2.1.3
   ATP + Coenzyme A + tetradecanoate (n-C14:0) -> AMP + Diphosphate + Tetradecanoyl-CoA (n-C14:0CoA)  (cytosol)
   Genes: QZ03_RS02335

62. C160 Fatty Acid Activation, EC 6.2.1.3
   ATP + Coenzyme A + Hexadecanoate (n-C16:0) -> AMP + Palmitoyl-CoA (n-C16:0CoA) + Diphosphate  (cytosol)
   Genes: QZ03_RS02335

63. Fatty-Acid- Coenzyme A Ligase (Hexadecenoate)
   ATP + Coenzyme A + Hexadecenoate (n-C16:1) <-> AMP + Hexadecenoyl-CoA (n-C16:1CoA) + Diphosphate  (cytosol)
   Genes: QZ03_RS02335

64. C180 Fatty Acid Activation, EC 6.2.1.3
   ATP + Coenzyme A + octadecanoate (n-C18:0) -> AMP + Diphosphate + Stearoyl-CoA (n-C18:0CoA)  (cytosol)
   Genes: QZ03_RS02335

65. C181 Fatty Acid Activation, EC 6.2.1.3
   ATP + Coenzyme A + octadecenoate (n-C18:1) -> AMP + Octadecenoyl-CoA (n-C18:1CoA) + Diphosphate  (cytosol)
   Genes: QZ03_RS02335

66. fatty-acid--CoA ligase (ANTEISO15), EC 6.2.1.3
   ATP + Coenzyme A + Fatty acid (Anteiso-C15:0) <-> fa4coa,Anteiso-C15:0 CoA Anteisopentadecanoyl-CoA + AMP + Diphosphate  (cytosol)
   Genes: QZ03_RS02335

67. fatty-acid--CoA ligase (ANTEISO17), EC 6.2.1.3
   ATP + Coenzyme A + Fatty acid (Anteiso-C17:0) <-> fa12coa,Anteiso-C17:0 CoA Anteisoheptadecanoyl-CoA + AMP + Diphosphate  (cytosol)
   Genes: QZ03_RS02335

68. fatty-acid--CoA ligase (ISO14), EC 6.2.1.3
   ATP + Coenzyme A + Fatty acid (Iso-C14:0) <-> AMP + fa1coa,Iso-C14:0 CoA Isotetradecanoyl-CoA + Diphosphate  (cytosol)
   Genes: QZ03_RS02335

69. fatty-acid--CoA ligase (ISO15), EC 6.2.1.3
   ATP + Coenzyme A + Fatty acid (Iso-C15:0) <-> AMP + fa3coa,Iso-C15:0 CoA Isopentadecanoyl-CoA + Diphosphate  (cytosol)
   Genes: QZ03_RS02335

70. fatty-acid--CoA ligase (ISO16), EC 6.2.1.3
   ATP + Coenzyme A + Fatty acid (iso-C16:0) <-> AMP + fa6coa,Iso-C16:0 CoA Isohexadecanoyl-CoA + Diphosphate  (cytosol)
   Genes: QZ03_RS02335

71. fatty-acid--CoA ligase (ISO17), EC 6.2.1.3
   ATP + Coenzyme A + Fatty acid (Iso-C17:0) <-> AMP + fa11coa, Iso-C17:0 CoA Isoheptadecanoyl-CoA + Diphosphate  (cytosol)
   Genes: QZ03_RS02335

72. 3-hydroxyacyl-CoA dehydrogenase (acetoacetyl-CoA), EC 1.1.1.35
   Acetoacetyl-CoA + proton + Nicotinamide adenine dinucleotide - reduced <-> (S)-3-hydroxybutanoyl-CoA(4-) + Nicotinamide adenine dinucleotide  (cytosol)
   Genes: unknown gene and QZ03_RS07115

73. 3-hydroxyacyl-CoA dehydrogenase (3-oxohexanoyl-CoA), EC 1.1.1.35
   3-Oxohexanoyl-CoA + proton + Nicotinamide adenine dinucleotide - reduced <-> (S)-3-Hydroxyhexanoyl-CoA + Nicotinamide adenine dinucleotide  (cytosol)
   Genes: QZ03_RS07115 and unknown gene

74. 3-hydroxyacyl-CoA dehydrogenase (3-oxooctanoyl-CoA), EC 1.1.1.35
   3-Oxooctanoyl-CoA + proton + Nicotinamide adenine dinucleotide - reduced <-> (S)-3-Hydroxyoctanoyl-CoA + Nicotinamide adenine dinucleotide  (cytosol)
   Genes: unknown gene and QZ03_RS07115

75. 3-hydroxyacyl-CoA dehydrogenase (3-oxodecanoyl-CoA), EC 1.1.1.35
   3-Oxodecanoyl-CoA + proton + Nicotinamide adenine dinucleotide - reduced <-> (S)-3-Hydroxydecanoyl-CoA + Nicotinamide adenine dinucleotide  (cytosol)
   Genes: unknown gene and QZ03_RS07115

76. 3-hydroxyacyl-CoA dehydrogenase (3-oxododecanoyl-CoA), EC 1.1.1.35
   3-Oxododecanoyl-CoA + proton + Nicotinamide adenine dinucleotide - reduced <-> (S)-3-Hydroxydodecanoyl-CoA + Nicotinamide adenine dinucleotide  (cytosol)
   Genes: QZ03_RS07115 and unknown gene

77. 3-hydroxyacyl-CoA dehydrogenase (3-oxotetradecanoyl-CoA), EC 1.1.1.35
   3-Oxotetradecanoyl-CoA + proton + Nicotinamide adenine dinucleotide - reduced <-> (S)-3-Hydroxytetradecanoyl-CoA + Nicotinamide adenine dinucleotide  (cytosol)
   Genes: unknown gene and QZ03_RS07115

78. 3-hydroxyacyl-CoA dehydrogenase (3-oxohexadecanoyl-CoA), EC 1.1.1.35
   3-oxopalmitoyl-CoA(4-) + proton + Nicotinamide adenine dinucleotide - reduced <-> (S)-3-Hydroxyhexadecanoyl-CoA + Nicotinamide adenine dinucleotide  (cytosol)
   Genes: QZ03_RS07115 and unknown gene

79. 3-hydroxyacyl-CoA dehydrogenase (2-Methylacetoacetyl-CoA), EC 1.1.1.35
   (2S,3S)-3-hydroxy-2-methylbutanoyl-CoA(4-) + Nicotinamide adenine dinucleotide <-> 2-methylacetoacetyl-CoA(4-) + proton + Nicotinamide adenine dinucleotide - reduced  (cytosol)
   Genes: QZ03_RS07115 and unknown gene

80. 3-hydroxyadipyl-CoA dehydrogenase (NADH), EC 1.1.1.35
   (3S)-3-Hydroxyadipyl-CoA + Nicotinamide adenine dinucleotide -> proton + Nicotinamide adenine dinucleotide - reduced + 3-Oxoadipyl-CoA  (cytosol)
   Genes: unknown gene and QZ03_RS07115

81. beta-ketoacyl-ACP synthase, EC 2.3.1.41
   Acetyl-ACP + proton + Malonyl-[acyl-carrier protein] -> acyl carrier protein + Acetoacetyl-ACP + Carbon dioxide  (cytosol)
   Genes: QZ03_RS00530 and QZ03_RS00505

82. 3-oxoacyl-[acyl-carrier-protein] reductase (n-C4:0), EC 1.1.1.100
   Acetoacetyl-ACP + proton + Nicotinamide adenine dinucleotide phosphate - reduced <-> (3R)-3-Hydroxyacyl-[acyl-carrier protein] + Nicotinamide adenine dinucleotide phosphate  (cytosol)
   Genes: QZ03_RS00525

83. 3-hydroxyacyl-[acyl-carrier-protein] dehydratase (n-C4:0), EC 4.2.1.59
   (3R)-3-Hydroxyacyl-[acyl-carrier protein] -> But-2-enoyl-[acyl-carrier protein] + Water  (cytosol)

84. enoyl-[acyl-carrier-protein] reductase (NADH) (n-C4:0), EC 1.3.1.9
   But-2-enoyl-[acyl-carrier protein] + proton + Nicotinamide adenine dinucleotide - reduced -> Butyryl-ACP (n-C4:0ACP) + Nicotinamide adenine dinucleotide  (cytosol)

85. 3-oxoacyl-[acyl-carrier-protein] synthase (n-C6:0), EC 2.3.1.41
   Butyryl-ACP (n-C4:0ACP) + proton + Malonyl-[acyl-carrier protein] -> 3-Oxohexanoyl-[acyl-carrier protein] + acyl carrier protein + Carbon dioxide  (cytosol)
   Genes: QZ03_RS00505 and QZ03_RS00530

86. 3-oxoacyl-[acyl-carrier-protein] reductase (n-C6:0), EC 1.1.1.100
   3-Oxohexanoyl-[acyl-carrier protein] + proton + Nicotinamide adenine dinucleotide phosphate - reduced <-> (R)-3-Hydroxyhexanoyl-[acyl-carrier protein] + Nicotinamide adenine dinucleotide phosphate  (cytosol)
   Genes: QZ03_RS00525

87. 3-hydroxyacyl-[acyl-carrier-protein] dehydratase (n-C6:0), EC 4.2.1.59
   (R)-3-Hydroxyhexanoyl-[acyl-carrier protein] -> Water + trans-Hex-2-enoyl-[acyl-carrier protein]  (cytosol)

88. enoyl-[acyl-carrier-protein] reductase (NADH) (n-C6:0), EC 1.3.1.9
   proton + Nicotinamide adenine dinucleotide - reduced + trans-Hex-2-enoyl-[acyl-carrier protein] -> Hexanoyl-ACP (n-C6:0ACP) + Nicotinamide adenine dinucleotide  (cytosol)

89. 3-oxoacyl-[acyl-carrier-protein] synthase (n-C8:0), EC 2.3.1.41
   proton + Hexanoyl-ACP (n-C6:0ACP) + Malonyl-[acyl-carrier protein] -> 3-Oxooctanoyl-[acyl-carrier protein] + acyl carrier protein + Carbon dioxide  (cytosol)
   Genes: QZ03_RS00530 and QZ03_RS00505

90. 3-oxoacyl-[acyl-carrier-protein] reductase (n-C8:0), EC 1.1.1.100
   3-Oxooctanoyl-[acyl-carrier protein] + proton + Nicotinamide adenine dinucleotide phosphate - reduced <-> (R)-3-Hydroxyoctanoyl-[acyl-carrier protein] + Nicotinamide adenine dinucleotide phosphate  (cytosol)
   Genes: QZ03_RS00525

91. 3-hydroxyacyl-[acyl-carrier-protein] dehydratase (n-C8:0), EC 4.2.1.59
   (R)-3-Hydroxyoctanoyl-[acyl-carrier protein] -> Water + trans-Oct-2-enoyl-[acyl-carrier protein]  (cytosol)

92. enoyl-[acyl-carrier-protein] reductase (NADH) (n-C8:0), EC 1.3.1.9
   proton + Nicotinamide adenine dinucleotide - reduced + trans-Oct-2-enoyl-[acyl-carrier protein] -> Nicotinamide adenine dinucleotide + Octanoyl-ACP (n-C8:0ACP)  (cytosol)

93. 3-oxoacyl-[acyl-carrier-protein] synthase (n-C10:0), EC 2.3.1.41
   proton + Malonyl-[acyl-carrier protein] + Octanoyl-ACP (n-C8:0ACP) -> 3-Oxodecanoyl-[acyl-carrier protein] + acyl carrier protein + Carbon dioxide  (cytosol)
   Genes: QZ03_RS00505 and QZ03_RS00530

94. 3-oxoacyl-[acyl-carrier-protein] reductase (n-C10:0), EC 1.1.1.100
   3-Oxodecanoyl-[acyl-carrier protein] + proton + Nicotinamide adenine dinucleotide phosphate - reduced <-> (R)-3-Hydroxydecanoyl-[acyl-carrier protein] + Nicotinamide adenine dinucleotide phosphate  (cytosol)
   Genes: QZ03_RS00525

95. 3-hydroxyacyl-[acyl-carrier-protein] dehydratase (n-C10:0), EC 4.2.1.59
   (R)-3-Hydroxydecanoyl-[acyl-carrier protein] -> Water + trans-Dec-2-enoyl-[acyl-carrier protein]  (cytosol)

96. enoyl-[acyl-carrier-protein] reductase (NADH) (n-C10:0), EC 1.3.1.9
   proton + Nicotinamide adenine dinucleotide - reduced + trans-Dec-2-enoyl-[acyl-carrier protein] -> Decanoyl-ACP (n-C10:0ACP) + Nicotinamide adenine dinucleotide  (cytosol)

97. 3-oxoacyl-[acyl-carrier-protein] synthase (n-C12:0), EC 2.3.1.41
   Decanoyl-ACP (n-C10:0ACP) + proton + Malonyl-[acyl-carrier protein] -> 3-Oxododecanoyl-[acyl-carrier protein] + acyl carrier protein + Carbon dioxide  (cytosol)
   Genes: QZ03_RS00505 and QZ03_RS00530

98. 3-oxoacyl-[acyl-carrier-protein] reductase (n-C12:0), EC 1.1.1.100
   3-Oxododecanoyl-[acyl-carrier protein] + proton + Nicotinamide adenine dinucleotide phosphate - reduced <-> (R)-3-Hydroxydodecanoyl-[acyl-carrier protein] + Nicotinamide adenine dinucleotide phosphate  (cytosol)
   Genes: QZ03_RS00525

99. 3-hydroxyacyl-[acyl-carrier-protein] dehydratase (n-C12:0), EC 4.2.1.59
   (R)-3-Hydroxydodecanoyl-[acyl-carrier protein] -> Water + trans-Dodec-2-enoyl-[acyl-carrier protein]  (cytosol)

100. enoyl-[acyl-carrier-protein] reductase (NADH) (n-C12:0), EC 1.3.1.9
   proton + Nicotinamide adenine dinucleotide - reduced + trans-Dodec-2-enoyl-[acyl-carrier protein] -> Dodecanoyl-ACP (n-C12:0ACP) + Nicotinamide adenine dinucleotide  (cytosol)

101. 3-oxoacyl-[acyl-carrier-protein] synthase (n-C14:0), EC 2.3.1.41
   Dodecanoyl-ACP (n-C12:0ACP) + proton + Malonyl-[acyl-carrier protein] -> 3-Oxotetradecanoyl-[acyl-carrier protein] + acyl carrier protein + Carbon dioxide  (cytosol)
   Genes: QZ03_RS00530 and QZ03_RS00505

102. 3-oxoacyl-[acyl-carrier-protein] reductase (n-C14:0), EC 1.1.1.100
   3-Oxotetradecanoyl-[acyl-carrier protein] + proton + Nicotinamide adenine dinucleotide phosphate - reduced <-> (R)-3-Hydroxytetradecanoyl-[acyl-carrier protein] + Nicotinamide adenine dinucleotide phosphate  (cytosol)
   Genes: QZ03_RS00525

103. 3-hydroxyacyl-[acyl-carrier-protein] dehydratase (n-C14:0), EC 4.2.1.59
   (R)-3-Hydroxytetradecanoyl-[acyl-carrier protein] -> Water + trans-Tetradec-2-enoyl-[acyl-carrier protein]  (cytosol)

104. enoyl-[acyl-carrier-protein] reductase (NADH) (n-C14:0), EC 1.3.1.9
   proton + Nicotinamide adenine dinucleotide - reduced + trans-Tetradec-2-enoyl-[acyl-carrier protein] -> Myristoyl-ACP (n-C14:0ACP) + Nicotinamide adenine dinucleotide  (cytosol)

105. 3-oxoacyl-[acyl-carrier-protein] synthase (n-C16:0), EC 2.3.1.41
   proton + Malonyl-[acyl-carrier protein] + Myristoyl-ACP (n-C14:0ACP) -> 3-Oxohexadecanoyl-[acyl-carrier protein] + acyl carrier protein + Carbon dioxide  (cytosol)
   Genes: QZ03_RS00505 and QZ03_RS00530

106. 3-oxoacyl-[acyl-carrier-protein] reductase (n-C16:0), EC 1.1.1.100
   3-Oxohexadecanoyl-[acyl-carrier protein] + proton + Nicotinamide adenine dinucleotide phosphate - reduced <-> R-3-hydroxypalmitoyl-[acyl-carrier protein] + Nicotinamide adenine dinucleotide phosphate  (cytosol)
   Genes: QZ03_RS00525

107. 3-hydroxyacyl-[acyl-carrier-protein] dehydratase (n-C16:0), EC 4.2.1.59
   R-3-hydroxypalmitoyl-[acyl-carrier protein] -> Water + trans-Hexadec-2-enoyl-[acyl-carrier protein]  (cytosol)

108. enoyl-[acyl-carrier-protein] reductase (NADH) (n-C16:0), EC 1.3.1.9
   proton + Nicotinamide adenine dinucleotide - reduced + trans-Hexadec-2-enoyl-[acyl-carrier protein] -> Nicotinamide adenine dinucleotide + Palmitoyl-ACP (n-C16:0ACP)  (cytosol)

109. 3-oxoacyl-[acyl-carrier-protein] synthase (n-C18:0), EC 2.3.1.41
   proton + Malonyl-[acyl-carrier protein] + Palmitoyl-ACP (n-C16:0ACP) -> 3-Oxooctadecanoyl-[acyl-carrier protein] + acyl carrier protein + Carbon dioxide  (cytosol)
   Genes: QZ03_RS00505 and QZ03_RS00530

110. 3-oxoacyl-[acyl-carrier-protein] reductase (n-C18:0), EC 1.1.1.100
   3-Oxooctadecanoyl-[acyl-carrier protein] + proton + Nicotinamide adenine dinucleotide phosphate - reduced <-> (R)-3-Hydroxyoctadecanoyl-[acyl-carrier protein] + Nicotinamide adenine dinucleotide phosphate  (cytosol)
   Genes: QZ03_RS00525

111. 3-hydroxyacyl-[acyl-carrier-protein] dehydratase (n-C18:0), EC 4.2.1.59
   (R)-3-Hydroxyoctadecanoyl-[acyl-carrier protein] -> Water + trans-octadec-2-enoyl-[acyl-carrier protein]  (cytosol)

112. enoyl-[acyl-carrier-protein] reductase (NADH) (n-C18:0), EC 1.3.1.9
   proton + Nicotinamide adenine dinucleotide - reduced + trans-octadec-2-enoyl-[acyl-carrier protein] -> Nicotinamide adenine dinucleotide + Octadecanoyl-ACP (n-C18:0ACP)  (cytosol)

Subsystem: Fatty acid synthesis